Chloroalkane and chloroalkene degradation in Lactobacillus acidophilus DSM 20079 = JCM 1132 = NBRC 13951 = CIP 76.13
Subsystem of Lactobacillus acidophilus DSM 20079 = JCM 1132 = NBRC 13951 (Tjmoutinho/Lactobacillus), a genome-scale metabolic model of Lactobacillus acidophilus DSM 20079 = JCM 1132 = NBRC 13951 = CIP 76.13. It holds 3 reactions and 3 genes.
The model file names no subsystems; reactions are grouped by the subsystem or pathway that their identifiers have in BiGG, VMH, KEGG or MetaCyc, so a group may be only a fragment of its pathway.

1. trans-3-Chloro-2-propene-1-ol:NAD+ oxidoreductase (rxn14054_c), EC 1.1.1.1
   NAD + trans-3-Chloro-2-propene-1-ol <-> NADH + H+ + 3-Chloroallyl aldehyde  (cytosol)
   Genes: 1423717_._5_._peg_._648 or 1423717_._5_._peg_._8

2. cis-3-Chloro-2-propene-1-ol:NAD+ oxidoreductase (rxn14089_c), EC 1.1.1.1
   NAD + cis-3-Chloro-2-propene-1-ol <-> NADH + H+ + cis-3-Chloroallyl aldehyde  (cytosol)
   Genes: 1423717_._5_._peg_._648 or 1423717_._5_._peg_._8

3. dichloromethane chloride-lyase (adding H2O; chloride-hydrolysing; formaldehyde-forming) (rxn00428_c), EC 4.5.1.3
   H2O + Dichloromethane <-> Formaldehyde + 2 H+ + 2 Cl-  (cytosol)
   Genes: 1423717_._5_._peg_._189

Genes: 1423717_._5_._peg_._648, 1423717_._5_._peg_._8, 1423717_._5_._peg_._189